Triacylglycerol Degradation TG(18:2(9Z,12Z)/18:2(9Z,12Z)/18:2(9Z,12Z)) (SMP0013096, PW013960)

Organism: Arabidopsis thaliana
Category: Metabolite Pathway / Metabolic

Description
In higher plants, the primary seed storage reserve is triacylglycerol rather than carbohydrates. Thus, triacylglycerol degradation is an important pathway from which plants obtain energy for growth. First, triacylglycerol lipase, an enzyme localized to the oil body (storage vacuole) membrane, catalyzes the conversion of a triglyceride into a 1,2-diglyceride. Second, the predicted enzyme diglyceride lipase (coloured orange in the image) is theorized to catalyze the conversion of a 1,2-diglyceride iinto a 2-acylglycerol. Third, a 2-acylglycerol is spontaneously converted into a 1-monoglyceride. Fourth, acylhydrolase catalyzes the conversion of a 1-monoglyceride into glycerol. Fifth, glycerol kinase catalyzes the conversion of glycerol into glycerol 3-phosphate. Sixth, glycerol-3-phosphate dehydrogenase (coloured dark green in the image), localized to the mitochondrial inner membrane, catalyzes the conversion of glycerol 3-phosphate into glycerone phosphate.

Proteins
glycerol kinase (NHO1, Q9M8L4); acylhydrolase (DSEL, O49523); glycerol 3-phosphate transporter (?, Z0Z000); glycerol-3-phosphate dehydrogenase (SDP6, Q9SS48); diglyceride lipase (?, Z0Z000); triacylglycerol lipase (SDP1, Q9LZA6)

Metabolites
Adenosine diphosphate; Adenosine triphosphate; DG(18:2(9Z,12Z)/18:2(9Z,12Z)/0:0); Glycerol; Glycerol 3-phosphate; Glycerone phosphate; Hydrogen Ion; Linoleic acid; MG(0:0/18:2(9Z,12Z)/0:0); MG(18:2(9Z,12Z)/0:0/0:0); TG(18:2(9Z,12Z)/18:2(9Z,12Z)/18:2(9Z,12Z)); Water; an electron-transfer quinone; electron-transfer quinol

Steps
1. Water + TG(18:2(9Z,12Z)/18:2(9Z,12Z)/18:2(9Z,12Z)) => DG(18:2(9Z,12Z)/18:2(9Z,12Z)/0:0) + Linoleic acid + Hydrogen Ion; enzyme: triacylglycerol lipase (SDP1); EC 3.1.1.3
2. DG(18:2(9Z,12Z)/18:2(9Z,12Z)/0:0) + Water => Linoleic acid + Hydrogen Ion + MG(0:0/18:2(9Z,12Z)/0:0); enzyme: diglyceride lipase (?); EC 3.1.1.34/3.1.1.79
3. MG(0:0/18:2(9Z,12Z)/0:0) => MG(18:2(9Z,12Z)/0:0/0:0); spontaneous
4. Water + MG(18:2(9Z,12Z)/0:0/0:0) => Glycerol + Linoleic acid + Hydrogen Ion; enzyme: acylhydrolase (DSEL); EC 3.1.1.23
5. Glycerol + Adenosine triphosphate <=> Adenosine diphosphate + Hydrogen Ion + Glycerol 3-phosphate; enzyme: glycerol kinase (NHO1); EC 2.7.1.30
6. Transport: Glycerol 3-phosphate [Cytosol] => Glycerol 3-phosphate [Mitochondrial Inner Membrane]; transporter: glycerol 3-phosphate transporter (?)
7. Glycerol 3-phosphate + an electron-transfer quinone => Glycerone phosphate + electron-transfer quinol; enzyme: glycerol-3-phosphate dehydrogenase (SDP6); EC 1.1.5.3

Linked pathways
diacylglycerol and triacylglycerol biosynthesis via TG(18:2(9Z,12Z)/18:2(9Z,12Z)/18:2(9Z,12Z))

References
PMID 22303259, PMID 21477884, PMID 14756771, PMID 12586344, PMID 11130712, PMID 27862469, PMID 11130713